curated_model_2017_09_19_15:13:03 (gulermalaria/iPfal17_curation): Fatty Acid Metabolism
Organism: an organism or community that the file does not name
3 reactions and 2 genes.
The model file names no subsystems; reactions are grouped by the subsystem or pathway that their identifiers have in BiGG, VMH, KEGG or MetaCyc, so a group may be only a fragment of its pathway.

- H + Nicotinamide adenine dinucleotide phosphate reduced + O2 + Palmitoyl CoA n C160CoA → 2 H2O + Hexadecenoyl CoA n C161CoA + NADP+ in the cytoplasm. stearoyl-CoA 9-desaturase (EC 1.14.19.1), encoded by PFE0555w.
- H + Nicotinamide adenine dinucleotide phosphate reduced + O2 + Stearoyl CoA n C180CoA → 2 H2O + NADP+ + Octadecenoyl CoA n C181CoA in the cytoplasm. stearoyl-CoA 9-desaturase (EC 1.14.19.1), encoded by PFE0555w.
- holesterol + Phosphatidylcholine → lysophosphatidylcholine + cholesterol_ester in the cytoplasm. phosphatidylcholine-sterol O-acyltransferase, encoded by PFF1420w.

Genes: PFE0555w, PFF1420w